One subsystem of E. coli iJR904 (bioasp/meneco-pp), a genome-scale metabolic model of an organism or community that the file does not name: 6 reactions.
The model file names no subsystems; reactions are grouped by the subsystem or pathway that their identifiers have in BiGG, VMH, KEGG or MetaCyc, so a group may be only a fragment of its pathway.

reaction | equation | compartment | EC | gene rule | PMID
Isocitrate lyase | Isocitrate → Succinate + Glyoxylate | cytosol | 4.1.3.1 | - | -
Malate synthase | Acetyl-CoA + Glyoxylate + H2O → H+ + mal-L + CoA | cytosol | 2.3.3.9 | - | -
Malic enzyme (NADP) | mal-L + NADP+ → Pyruvate + CO2 + NADPH | cytosol | 1.1.1.40 | - | -
Inorganic diphosphatase | H2O + Diphosphate → H+ + 2 Phosphate | cytosol | 3.6.1.1 | - | -
Phosphoenolpyruvate carboxylase | CO2 + H2O + Phosphoenolpyruvate → H+ + Phosphate + Oxaloacetate | cytosol | 4.1.1.31 | - | -
Phosphoenolpyruvate carboxykinase | ATP C10H12N5O13P3 + Oxaloacetate → CO2 + ADP C10H12N5O10P2 + Phosphoenolpyruvate | cytosol | 4.1.1.49 | - | -

Subsystem: Anaplerotic Reactions